BPE_RA5 (Devlin-Moyer/macaw): Chloroalkane and chloroalkene degradation
Organism: an organism or community that the file does not name
8 reactions and 12 genes.

- H2O + 1,2-Dichloroethane <=> Hydrochloric acid + 2-Chloroethanol in the system. 1,2-Dichloroethane halidohydrolase (EC 3.8.1.5), encoded by BP3096.
- H2O + trans-1,3-Dichloropropene <=> Hydrochloric acid + trans-3-Chloro-2-propene-1-ol in the system. trans-1,3-Dichloropropene chlorohydrolase (EC 3.8.1.5), encoded by BP3096.
- H2O + cis-1,3-Dichloropropene <=> Hydrochloric acid + cis-3-Chloro-2-propene-1-ol in the system. cis-1,3-Dichloropropene chlorohydrolase (EC 3.8.1.5), encoded by BP3096.
- NAD+ + cis-3-Chloro-2-propene-1-ol <=> NADH + H+ + cis-3-Chloroallyl aldehyde in the system. cis-3-chloro-2-propene-1-ol:NAD+ oxidoreductase (EC 1.1.1.1), encoded by BP3751 or BP2864 or BP0777 or BP3708 or BP2601 or BP0800 or BP2283 or BP2820.
- H2O + cis-3-Chloroallyl aldehyde <=> 2 H+ + cis-3-Chloroacrylic acid in the system. rxn06890 (EC 1.2.1.3), encoded by BP0465 or BP0207 or BP0919.
- NAD+ + trans-3-Chloro-2-propene-1-ol <=> NADH + H+ + trans-3-Chloroallyl aldehyde in the system. trans-3-Chloro-2-propene-1-ol:NAD+ oxidoreductase (EC 1.1.1.1), encoded by BP3751 or BP2864 or BP0777 or BP3708 or BP2601 or BP0800 or BP2283 or BP2820.
- H2O + trans-3-Chloroallyl aldehyde <=> 2 H+ + trans-3-Chloroacrylic acid in the system. rxn03552 (EC 1.2.1.3), encoded by BP0465 or BP0207 or BP0919.
- H2O + NAD+ + Chloroacetaldehyde <=> NADH + H+ + Chloroacetic acid in the system. Chloroacetaldehyde:NAD+ oxidoreductase (EC 1.2.1.3), encoded by BP0465 or BP0207 or BP0919.